Reactions with no subsystem in Yarrowia lipolytica (part 2 of 3)
Subsystem of v4.1.2 (Halion1/dFBA-Y.lipo), a genome-scale metabolic model of Yarrowia lipolytica. It holds 668 reactions and 183 genes.

reaction | equation | compartment | EC | gene rule | PMID
nicotinamide N-methyltransferase | nicotinamide + S-adenosyl-L-methionine → 1-methylnicotinamide + S-adenosyl-L-homocysteine | cytoplasm | 2.1.1.- | YALI0A09636g | 12736687
S-adenosyl-L-methionine transport | S-adenosyl-L-methionine [cytoplasm] ⇌ S-adenosyl-L-methionine [mitochondrion] | several | - | YALI0C19195g | 14609944
S-adenosyl-L-methionine transport, cytoplasm-ER membrane | S-adenosyl-L-methionine [cytoplasm] ⇌ S-adenosyl-L-methionine [endoplasmic reticulum membrane] | several | - | - | -
S-methylmethionine permease | H+ [extracellular] + S-methyl-L-methionine [extracellular] → H+ [cytoplasm] + S-methyl-L-methionine [cytoplasm] | several | - | YALI0B16522g or YALI0B19800g or YALI0C09889g | -
sodium proton antiporter | H+ [extracellular] + sodium [cytoplasm] ⇌ H+ [cytoplasm] + sodium [extracellular] | several | - | YALI0C00759g or YALI0E02156g | -
spermidine transport | H+ [cytoplasm] + spermidine [extracellular] ⇌ H+ [extracellular] + spermidine [cytoplasm] | several | - | YALI0A15576g or YALI0B04202g or YALI0B16522g or YALI0B19492g or YALI0B19800g or YALI0C07678g or YALI0C09889g or YALI0C15807g or YALI0C17237g or YALI0E10219g or YALI0F07062g or YALI0F19866g | 17218313, 9920864
deoxyhypusine synthase, cytosolic/mitochondrial | H2O [cytoplasm] + spermidine [cytoplasm] + ubiquinone-6 [mitochondrion] → 4-aminobutanal [cytoplasm] + trimethylenediamine [cytoplasm] + ubiquinol-6 [mitochondrion] | several | 2.5.1.46 | YALI0B00726g | -
4-aminobutanal transport | 4-aminobutanal [cytoplasm] ⇌ 4-aminobutanal [mitochondrion] | several | - | - | -
spermidine transport | H+ [vacuole] + spermidine [cytoplasm] ⇌ H+ [cytoplasm] + spermidine [vacuole] | several | - | YALI0A15576g or YALI0F07062g | 11171066
spermine transport | H+ [cytoplasm] + spermine [extracellular] ⇌ H+ [extracellular] + spermine [cytoplasm] | several | - | YALI0A15576g or YALI0B21142g or YALI0F07062g | 9920864
spermine transport | H+ [vacuole] + spermine [cytoplasm] ⇌ H+ [cytoplasm] + spermine [vacuole] | several | - | YALI0A15576g or YALI0B21142g or YALI0F07062g | 11171066
sulfate uniport | sulphate [extracellular] → sulphate [cytoplasm] | several | - | YALI0B17930g | -
taurine transport | taurine [cytoplasm] ⇌ taurine [extracellular] | several | - | - | 8293962
thiamine diphosphate transport | TDP [cytoplasm] → TDP [mitochondrion] | several | - | YALI0F20262g | 12411483
thiamine transport | H+ [extracellular] + thiamine [extracellular] → H+ [cytoplasm] + thiamine [cytoplasm] | several | - | YALI0D19756g | -
UDPgalactose transport | UDP-D-galactose [cytoplasm] → UDP-D-galactose [Golgi] | several | - | YALI0E22957g | 11284009
uracil transport | H+ [extracellular] + uracil [extracellular] → H+ [cytoplasm] + uracil [cytoplasm] | several | - | YALI0D05621g | -
yUMP synthetase | ribose-5-phosphate + uracil ⇌ H2O + pseudouridine 5'-phosphate | cytoplasm | 5.4.99.-, 5.4.99.25, 5.4.99.44, 5.4.99.45 | YALI0C12749g or YALI0D25234g or YALI0F18216g | -
urea transport | 2 H+ [extracellular] + urea [extracellular] ⇌ 2 H+ [cytoplasm] + urea [cytoplasm] | several | - | YALI0B04202g or YALI0C15807g | -
uridine transport | H+ [extracellular] + uridine [extracellular] → H+ [cytoplasm] + uridine [cytoplasm] | several | - | YALI0D05621g | 10827169
UTP transport | FMN [mitochondrion] + H+ [cytoplasm] + UMP [mitochondrion] + UTP [cytoplasm] → FMN [cytoplasm] + H+ [mitochondrion] + UMP [cytoplasm] + UTP [mitochondrion] | several | - | YALI0F05500g | 16844075
UMP transport | UMP [cytoplasm] ⇌ UMP [nucleus] | several | - | - | -
UTP/UMP antiport | 2 H+ [cytoplasm] + UMP [mitochondrion] + UTP [cytoplasm] → 2 H+ [mitochondrion] + UMP [cytoplasm] + UTP [mitochondrion] | several | - | YALI0F05500g | 16194150
water diffusion | H2O [extracellular] ⇌ H2O [cytoplasm] | several | - | YALI0F01210g | 9765289
(1-3)-beta-D-glucan transport | (1-3)-beta-D-glucan [cell envelope] ⇌ (1-3)-beta-D-glucan [cytoplasm] | several | - | - | -
1D-myo-inositol 1-phosphate transport | 1D-myo-inositol 1-phosphate [endoplasmic reticulum] ⇌ 1D-myo-inositol 1-phosphate [cytoplasm] | several | - | - | -
2-dehydro-3-deoxy-D-arabino-heptonate7-phohsphate transport | 7-phospho-2-dehydro-3-deoxy-D-arabino-heptonic acid [cytoplasm] ⇌ 7-phospho-2-dehydro-3-deoxy-D-arabino-heptonic acid [mitochondrion] | several | - | - | -
2-dehydropantoate transport | 2-dehydropantoate [cytoplasm] ⇌ 2-dehydropantoate [mitochondrion] | several | - | - | -
2-isopropylmalate transport | 2-isopropylmalate [cytoplasm] ⇌ 2-isopropylmalate [extracellular] | several | - | - | -
2-isopropylmalate transport | 2-isopropylmalate [cytoplasm] ⇌ 2-isopropylmalate [mitochondrion] | several | - | - | -
2-methyl-1-butanol transport | 2-methylbutanol [cytoplasm] ⇌ 2-methylbutanol [extracellular] | several | - | - | -
2-methyl-1-butanol transport | 2-methylbutanol [cytoplasm] ⇌ 2-methylbutanol [mitochondrion] | several | - | - | -
2-methylbutanal transport | 2-methylbutanal [cytoplasm] ⇌ 2-methylbutanal [extracellular] | several | - | - | -
2-methylbutanal transport | 2-methylbutanal [cytoplasm] ⇌ 2-methylbutanal [mitochondrion] | several | - | - | -
2-methylpropanal transport | isobutyraldehyde [cytoplasm] ⇌ isobutyraldehyde [extracellular] | several | - | - | -
2-methylpropanal transport | isobutyraldehyde [cytoplasm] ⇌ isobutyraldehyde [mitochondrion] | several | - | - | -
2-oxobutanoate transporter | 2-oxobutanoate [cytoplasm] ⇌ 2-oxobutanoate [mitochondrion] | several | - | - | -
2-phenylethanol transport | 2-phenylethanol [extracellular] ⇌ 2-phenylethanol [cytoplasm] | several | - | - | -
2-phenylethanol transport | 2-phenylethanol [mitochondrion] ⇌ 2-phenylethanol [cytoplasm] | several | - | - | -
3-carboxy-4-methyl-2-oxopentanoate transport | (2S)-2-isopropyl-3-oxosuccinate [cytoplasm] ⇌ (2S)-2-isopropyl-3-oxosuccinate [mitochondrion] | several | - | - | -
3-methyl-2-oxopentanoate transport | (S)-3-methyl-2-oxopentanoate [cytoplasm] ⇌ (S)-3-methyl-2-oxopentanoate [mitochondrion] | several | - | - | -
3-methylbutanal transport | 3-methylbutanal [cytoplasm] ⇌ 3-methylbutanal [extracellular] | several | - | - | -
3-methylbutanal transport | 3-methylbutanal [cytoplasm] ⇌ 3-methylbutanal [mitochondrion] | several | - | - | -
3-octaprenyl-4-hydroxybenzoate transport | 3-hexaprenyl-4-hydroxybenzoic acid [cytoplasm] ⇌ 3-hexaprenyl-4-hydroxybenzoic acid [mitochondrion] | several | - | - | -
4-hydroxy-2-oxoglutarate transport | 4-hydroxy-2-oxoglutarate [cytoplasm] ⇌ 4-hydroxy-2-oxoglutarate [mitochondrion] | several | - | - | -
4-hydroxy-2-oxoglutarate transport | 4-hydroxy-2-oxoglutarate [cytoplasm] ⇌ 4-hydroxy-2-oxoglutarate [peroxisome] | several | - | - | -
4-hydroxybenzoate transport | 4-hydroxybenzoate [cytoplasm] ⇌ 4-hydroxybenzoate [mitochondrion] | several | - | - | -
7,8-diaminononanoate transport | 7,8-diaminononanoate [extracellular] ⇌ 7,8-diaminononanoate [cytoplasm] | several | - | - | -
acetaldehyde transport | acetaldehyde [mitochondrion] ⇌ acetaldehyde [cytoplasm] | several | - | - | -
acetaldehyde transport | acetaldehyde [extracellular] ⇌ acetaldehyde [cytoplasm] | several | - | - | -
acetylcarnitine transport | O-acetylcarnitine [peroxisome] → O-acetylcarnitine [cytoplasm] | several | - | - | -
ADP transport | ADP [cytoplasm] ⇌ ADP [nucleus] | several | - | - | -
ADP transport | ADP [cytoplasm] ⇌ ADP [endoplasmic reticulum] | several | - | - | -
AMP transport | AMP [nucleus] ⇌ AMP [cytoplasm] | several | - | - | -
ATP diffusion | ATP [cytoplasm] ⇌ ATP [nucleus] | several | - | - | -
ATP transport | ATP [cytoplasm] ⇌ ATP [endoplasmic reticulum] | several | - | - | -
bicarbonate formation | carbon dioxide + H2O ⇌ H+ + bicarbonate | mitochondrion | - | - | -
bicarbonate formation | H2O + carbon dioxide ⇌ H+ + bicarbonate | nucleus | - | - | -
bicarbonate transport | bicarbonate [cytoplasm] ⇌ bicarbonate [nucleus] | several | - | - | -
bicarbonate formation | carbon dioxide + H2O ⇌ bicarbonate + H+ | cytoplasm | - | - | -
bicarbonate formation | H2O + carbon dioxide ⇌ H+ + bicarbonate | extracellular | - | - | -
ceramide transport | ceramide-1 (C24) [Golgi] ⇌ ceramide-1 (C24) [endoplasmic reticulum] | several | - | - | -
ceramide-1 hydroxylase (24C) | ceramide-1 (C24) + H+ + NADPH + oxygen → ceramide-2' (C24) + H2O + NADP(+) | endoplasmic reticulum | 1.-.-.- | YALI0F12749g | 18296751, 9368039
ceramide-2' (sphinganine:n-C24:0OH) transport | ceramide-2' (C24) [endoplasmic reticulum] ⇌ ceramide-2' (C24) [Golgi] | several | - | - | 12484746
NADP(+) transport | NADP(+) [cytoplasm] ⇌ NADP(+) [endoplasmic reticulum] | several | - | - | -
ceramide transport | ceramide-2 (C24) [Golgi] ⇌ ceramide-2 (C24) [endoplasmic reticulum] | several | - | - | -
ceramide-3 synthase (24C) | ceramide-2 (C24) + H+ + NADPH + oxygen → ceramide-3 (C24) + H2O + NADP(+) | endoplasmic reticulum | 1.-.-.- | YALI0F12749g | 18296751, 9368039
ceramide-4 synthase (24C) | ceramide-3 (C24) + H+ + NADPH + oxygen → ceramide-4 (C24) + H2O + NADP(+) | endoplasmic reticulum | 1.-.-.- | YALI0F12749g | 18296751, 9368039
ceramide transport | ceramide-4 (C24) [Golgi] ⇌ ceramide-4 (C24) [endoplasmic reticulum] | several | - | - | -
ceramide-3 (Phytosphingosine:n-C24:0OH) transport | ceramide-3 (C24) [endoplasmic reticulum] ⇌ ceramide-3 (C24) [Golgi] | several | - | - | 12484746
ceramide transport | ceramide-1 (C26) [Golgi] ⇌ ceramide-1 (C26) [endoplasmic reticulum] | several | - | - | -
ceramide-1 hydroxylase (26C) | ceramide-1 (C26) + H+ + NADPH + oxygen → ceramide-2' (C26) + H2O + NADP(+) | endoplasmic reticulum | 1.-.-.- | YALI0F12749g | 18296751, 9368039
ceramide-2' (sphinganine:n-C26:0OH) transport | ceramide-2' (C26) [endoplasmic reticulum] ⇌ ceramide-2' (C26) [Golgi] | several | - | - | 12484746
ceramide transport | ceramide-2 (C26) [Golgi] ⇌ ceramide-2 (C26) [endoplasmic reticulum] | several | - | - | -
ceramide-3 synthase (26C) | ceramide-2 (C26) + H+ + NADPH + oxygen → ceramide-3 (C26) + H2O + NADP(+) | endoplasmic reticulum | 1.-.-.- | YALI0F12749g | 18296751, 9368039
ceramide-4 synthase (26C) | ceramide-3 (C26) + H+ + NADPH + oxygen → ceramide-4 (C26) + H2O + NADP(+) | endoplasmic reticulum | 1.-.-.- | YALI0F12749g | 18296751, 9368039
ceramide transport | ceramide-4 (C26) [Golgi] ⇌ ceramide-4 (C26) [endoplasmic reticulum] | several | - | - | -
ceramide-3 (Phytosphingosine:n-C26:0OH) transport | ceramide-3 (C26) [endoplasmic reticulum] ⇌ ceramide-3 (C26) [Golgi] | several | - | - | 12484746
citrate transport | citrate [extracellular] ⇌ citrate [cytoplasm] | several | - | - | -
AKG transporter, mitochonrial | 2-oxoglutarate [cytoplasm] + citrate [mitochondrion] ⇌ 2-oxoglutarate [mitochondrion] + citrate [cytoplasm] | several | - | YALI0B10736g | 20371607
2-oxoadipate and 2-oxoglutarate transport | 2-oxoadipic acid [mitochondrion] + 2-oxoglutarate [cytoplasm] ⇌ 2-oxoadipic acid [cytoplasm] + 2-oxoglutarate [mitochondrion] | several | - | YALI0D02629g | 16844075, 11013234
oxoglutarate/malate exchange | (S)-malate [cytoplasm] + 2-oxoglutarate [mitochondrion] → (S)-malate [mitochondrion] + 2-oxoglutarate [cytoplasm] | several | - | YALI0D02629g | 16844075
citrate transport | (S)-malate [mitochondrion] + citrate [cytoplasm] ⇌ (S)-malate [cytoplasm] + citrate [mitochondrion] | several | - | YALI0F26323g | -
malate transport | (S)-malate [cytoplasm] + phosphate [mitochondrion] → (S)-malate [mitochondrion] + phosphate [cytoplasm] | several | - | YALI0B03344g | -
alpha-ketoglutarate/malate transporter | 2-oxoglutarate [cytoplasm] + (S)-malate [extracellular] ⇌ (S)-malate [cytoplasm] + 2-oxoglutarate [extracellular] | several | - | - | -
L-malate transport | (S)-malate [extracellular] ⇌ (S)-malate [cytoplasm] | several | - | YALI0E32901g or YALI0C15488g | -
malate/oxaloacetate shuttle | (S)-malate [peroxisome] + oxaloacetate [cytoplasm] ⇌ (S)-malate [cytoplasm] + oxaloacetate [peroxisome] | several | - | - | -
2-oxoglutarate transport | 2-oxoglutarate [extracellular] ⇌ 2-oxoglutarate [cytoplasm] | several | - | - | -
taurine dioxygenase | 2-oxoglutarate + oxygen + taurine → aminoacetaldehyde + carbon dioxide + H+ + succinate + sulphite | cytoplasm | 1.14.11.- | YALI0F22825g | 10482536
succinate transport | phosphate [mitochondrion] + succinate [cytoplasm] → phosphate [cytoplasm] + succinate [mitochondrion] | several | - | YALI0C15488g | -
succinate-fumarate transport | fumarate [mitochondrion] + succinate [cytoplasm] → fumarate [cytoplasm] + succinate [mitochondrion] | several | - | YALI0E34672g | 9395087
formate transport | fumarate [extracellular] ⇌ fumarate [cytoplasm] | several | - | - | -
succinate transport | succinate [extracellular] ⇌ succinate [cytoplasm] | several | - | YALI0C15488g | -
sulfite transport | sulphite [cytoplasm] → sulphite [extracellular] | several | - | YALI0E24167g | 10870099
2-oxoglutarate transport | 2-oxoglutarate [cytoplasm] ⇌ 2-oxoglutarate [nucleus] | several | - | - | -
AKG transporter, peroxisome | 2-oxoglutarate [cytoplasm] ⇌ 2-oxoglutarate [peroxisome] | several | - | - | -
citrate transport | citrate [cytoplasm] + phosphoenolpyruvate [mitochondrion] ⇌ citrate [mitochondrion] + phosphoenolpyruvate [cytoplasm] | several | - | YALI0F26323g | -
citrate transport | citrate [cytoplasm] + isocitrate [mitochondrion] ⇌ citrate [mitochondrion] + isocitrate [cytoplasm] | several | - | YALI0F26323g | -
CO2 transport | carbon dioxide [cytoplasm] ⇌ carbon dioxide [endoplasmic reticulum] | several | - | - | -
CO2 transport | carbon dioxide [nucleus] ⇌ carbon dioxide [cytoplasm] | several | - | - | -
CO2 transport | carbon dioxide [cytoplasm] ⇌ carbon dioxide [peroxisome] | several | - | - | -
CO2 transport | carbon dioxide [cytoplasm] ⇌ carbon dioxide [mitochondrion] | several | - | - | -
CO2 transport | carbon dioxide [cytoplasm] ⇌ carbon dioxide [extracellular] | several | - | - | -
coenzyme A transport | coenzyme A [cytoplasm] ⇌ coenzyme A [endoplasmic reticulum] | several | - | - | -
coenzyme A transport | coenzyme A [cytoplasm] ⇌ coenzyme A [nucleus] | several | - | - | -
coenzyme A transport | coenzyme A [peroxisome] ⇌ coenzyme A [cytoplasm] | several | - | - | -
cytidylate kinase (CMP) | ATP + CMP → ADP + CDP | cytoplasm | - | YALI0F09339g | -
CDP transport | CDP [cytoplasm] ⇌ CDP [nucleus] | several | - | - | -
CDP transport, cytoplasm-ER membrane | CDP [cytoplasm] ⇌ CDP [endoplasmic reticulum membrane] | several | - | - | -
cytidylate kinase (dCMP) | ATP + dCMP ⇌ ADP + dCDP | cytoplasm | - | YALI0F09339g | -
dCDP transport | dCDP [cytoplasm] ⇌ dCDP [nucleus] | several | - | - | -
D-arabinose transport | D-arabinose [extracellular] ⇌ D-arabinose [cytoplasm] | several | - | - | -
D-arabinose 1-dehydrogenase (NAD) | D-arabinose + NAD → D-arabinono-1,4-lactone + H+ + NADH | cytoplasm | 1.1.1.116 | YALI0F30811g | 17097644
D-arabinono-1,4-lactone oxidase | D-arabinono-1,4-lactone + oxygen ⇌ dehydro-D-arabinono-1,4-lactone + hydrogen peroxide | cytoplasm | 1.1.3.37 | YALI0A21263g | 10508108
D-arabinose 1-dehydrogenase (NADP) | D-arabinose + NADP(+) → D-arabinono-1,4-lactone + H+ + NADPH | cytoplasm | 1.1.1.117 | YALI0A15906g or YALI0B07117g or YALI0B21780g or YALI0C09119g or YALI0C13508g or YALI0D04092g or YALI0E18348g or YALI0F06974g | -
D-erythrose 4-phosphate transport | D-erythrose 4-phosphate [cytoplasm] ⇌ D-erythrose 4-phosphate [mitochondrion] | several | - | - | -
D-sorbitol transport | D-glucitol [extracellular] ⇌ D-glucitol [cytoplasm] | several | - | - | -
D-xylose transport | D-xylose [extracellular] ⇌ D-xylose [cytoplasm] | several | - | - | -
deamino-NAD+ diffusion | deamido-NAD(+) [cytoplasm] ⇌ deamido-NAD(+) [nucleus] | several | - | - | -
deoxycytidine transport | deoxycytidine [extracellular] → deoxycytidine [cytoplasm] | several | - | - | -
deoxyuridine transport | 2'-deoxyuridine [extracellular] → 2'-deoxyuridine [cytoplasm] | several | - | - | -
dGDP transport | dGDP [cytoplasm] ⇌ dGDP [nucleus] | several | - | - | -
dihydrofolate transport | dihydrofolic acid [cytoplasm] ⇌ dihydrofolic acid [mitochondrion] | several | - | - | -
dihydropteroate transport | 7,8-dihydropteroate [cytoplasm] ⇌ 7,8-dihydropteroate [mitochondrion] | several | - | - | -
dihydroxyacetone phosphate transport | dihydroxyacetone phosphate [mitochondrion] ⇌ dihydroxyacetone phosphate [cytoplasm] | several | - | - | 22672422
dihydroxyacetone phosphate transport, cytoplasm-ER membrane | dihydroxyacetone phosphate [cytoplasm] ⇌ dihydroxyacetone phosphate [endoplasmic reticulum membrane] | several | - | - | -
dihydroxyacetone phosphate transport, cytoplasm-lipid particle | dihydroxyacetone phosphate [cytoplasm] ⇌ dihydroxyacetone phosphate [lipid particle] | several | - | - | -
diphosphate transport | diphosphate [cytoplasm] ⇌ diphosphate [peroxisome] | several | - | - | -
dolichol phosphate transport | dolichyl phosphate [cytoplasm] ⇌ dolichyl phosphate [endoplasmic reticulum] | several | - | - | -
dUDP diffusion | dUDP [cytoplasm] ⇌ dUDP [nucleus] | several | - | - | -
dUMP transport | dUMP [cytoplasm] ⇌ dUMP [nucleus] | several | - | - | -
farnesyl diphosphate transport | farnesyl diphosphate [cytoplasm] ⇌ farnesyl diphosphate [mitochondrion] | several | - | - | -
myristate (n-C14:0) transport | myristate [extracellular] ⇌ myristate [cytoplasm] | several | - | - | -
fatty acid transport | myristate [cytoplasm] ⇌ myristate [peroxisome] | several | - | - | -
myristate transport, cytoplasm-ER membrane | myristate [cytoplasm] ⇌ myristate [endoplasmic reticulum membrane] | several | - | - | -
myristate transport, ER membrane-lipid particle | myristate [endoplasmic reticulum membrane] ⇌ myristate [lipid particle] | several | - | - | -
formate transport | formate [mitochondrion] → formate [cytoplasm] | several | - | - | -
formate transport | formate [extracellular] ⇌ formate [cytoplasm] | several | - | - | -
fumarate(2-) exchange | fumarate → | extracellular | - | YALI0E32901g or YALI0C15488g | -
GDP transport | GDP [Golgi] ⇌ GDP [cytoplasm] | several | - | - | -
GDP transport | GDP [cytoplasm] ⇌ GDP [nucleus] | several | - | - | -
glucose transport, vacuolar | D-glucose [cytoplasm] ⇌ D-glucose [vacuole] | several | - | - | -
glycerol-3-phosphate shuttle | glycerol 3-phosphate [cytoplasm] ⇌ glycerol 3-phosphate [mitochondrion] | several | - | - | 22672422
glycerol 3-phosphate transport, mitochondrion-mitochondrial membrane | glycerol 3-phosphate [mitochondrion] ⇌ glycerol 3-phosphate [mitochondrial membrane] | several | - | - | -
glycoaldehyde transport | glycolaldehyde [extracellular] ⇌ glycolaldehyde [cytoplasm] | several | - | - | -
glycoaldehyde transport | glycolaldehyde [cytoplasm] ⇌ glycolaldehyde [mitochondrion] | several | - | - | -
glyoxylate transport | glyoxylate [cytoplasm] ⇌ glyoxylate [extracellular] | several | - | - | -
glyoxylate transport | glyoxylate [cytoplasm] ⇌ glyoxylate [peroxisome] | several | - | - | -
guanosine transport | guanosine [extracellular] → guanosine [cytoplasm] | several | - | - | -
H+ diffusion | H+ [extracellular] → H+ [cytoplasm] | several | - | - | -
H+ diffusion | H+ [cytoplasm] ⇌ H+ [endoplasmic reticulum] | several | - | - | -
H+ diffusion | H+ [cytoplasm] ⇌ H+ [Golgi] | several | - | - | -
H+ diffusion | H+ [cytoplasm] ⇌ H+ [lipid particle] | several | - | - | -
H+ diffusion | H+ [cytoplasm] ⇌ H+ [nucleus] | several | - | - | -
H+ diffusion | H+ [cytoplasm] ⇌ H+ [peroxisome] | several | - | - | -
H+ diffusion | H+ [cytoplasm] ⇌ H+ [vacuole] | several | - | - | -
hexadecanoate (n-C16:0) transport | palmitate [extracellular] ⇌ palmitate [cytoplasm] | several | - | - | -
fatty acid transport | palmitate [cytoplasm] ⇌ palmitate [peroxisome] | several | - | - | -
palmitate transport, cytoplasm-ER membrane | palmitate [cytoplasm] ⇌ palmitate [endoplasmic reticulum membrane] | several | - | - | -
hexadecanoate (n-C16:0) transport, cytoplasm-lipid particle | palmitate [cytoplasm] ⇌ palmitate [lipid particle] | several | - | - | -
palmitate transport, cell envelope-cytoplasm | palmitate [cell envelope] ⇌ palmitate [cytoplasm] | several | - | - | -
palmitate transport, mitochondrial membrane-cytoplasm | palmitate [mitochondrial membrane] ⇌ palmitate [cytoplasm] | several | - | - | -
hexadecenoate (n-C16:1) transport | palmitoleate [extracellular] ⇌ palmitoleate [cytoplasm] | several | - | - | -
fatty acid transport | palmitoleate [cytoplasm] ⇌ palmitoleate [peroxisome] | several | - | - | -
palmitoleate transport, cytoplasm-ER membrane | palmitoleate [cytoplasm] ⇌ palmitoleate [endoplasmic reticulum membrane] | several | - | - | -
hexadecenoate (n-C16:1) transport, cytoplasm-lipid particle | palmitoleate [cytoplasm] ⇌ palmitoleate [lipid particle] | several | - | - | -
palmitoleate transport, cell envelope-cytoplasm | palmitoleate [cell envelope] ⇌ palmitoleate [cytoplasm] | several | - | - | -
hydrogen peroxide transport | hydrogen peroxide [cytoplasm] ⇌ hydrogen peroxide [nucleus] | several | - | - | -
hydroxymethylglutaryl-CoA transport | 3-hydroxy-3-methylglutaryl-CoA [cytoplasm] ⇌ 3-hydroxy-3-methylglutaryl-CoA [mitochondrion] | several | - | - | -
hypoxanthine transport | hypoxanthine [extracellular] ⇌ hypoxanthine [cytoplasm] | several | - | - | -
indole-3-acetaldehyde transport | indol-3-ylacetaldehyde [cytoplasm] ⇌ indol-3-ylacetaldehyde [mitochondrion] | several | - | - | -
indole-3-acetaldehyde transport | indol-3-ylacetaldehyde [cytoplasm] ⇌ indol-3-ylacetaldehyde [extracellular] | several | - | - | -
indole-3-acetate transport | indole-3-acetate [cytoplasm] ⇌ indole-3-acetate [mitochondrion] | several | - | - | -
inosine transport | inosine [extracellular] → inosine [cytoplasm] | several | - | - | -
IPC transport | inositol-P-ceramide A (C24) [Golgi] ⇌ inositol-P-ceramide A (C24) [endoplasmic reticulum] | several | - | - | -
IPC transport | inositol-P-ceramide B (C24) [Golgi] ⇌ inositol-P-ceramide B (C24) [endoplasmic reticulum] | several | - | - | -
IPC transport | inositol-P-ceramide B' (C24) [Golgi] ⇌ inositol-P-ceramide B' (C24) [endoplasmic reticulum] | several | - | - | -
IPC transport | inositol-P-ceramide C (C24) [Golgi] ⇌ inositol-P-ceramide C (C24) [endoplasmic reticulum] | several | - | - | -
IPC transport | inositol-P-ceramide D (C24) [Golgi] ⇌ inositol-P-ceramide D (C24) [endoplasmic reticulum] | several | - | - | -
IPC transport | inositol-P-ceramide A (C26) [Golgi] ⇌ inositol-P-ceramide A (C26) [endoplasmic reticulum] | several | - | - | -
IPC transport | inositol-P-ceramide B (C26) [Golgi] ⇌ inositol-P-ceramide B (C26) [endoplasmic reticulum] | several | - | - | -
IPC transport | inositol-P-ceramide B' (C26) [Golgi] ⇌ inositol-P-ceramide B' (C26) [endoplasmic reticulum] | several | - | - | -
IPC transport | inositol-P-ceramide C (C26) [Golgi] ⇌ inositol-P-ceramide C (C26) [endoplasmic reticulum] | several | - | - | -
IPC transport | inositol-P-ceramide D (C26) [Golgi] ⇌ inositol-P-ceramide D (C26) [endoplasmic reticulum] | several | - | - | -
L-alanine transport | L-alanine [mitochondrion] → L-alanine [cytoplasm] | several | - | - | -
L-arabinitol transport | L-arabinitol [extracellular] ⇌ L-arabinitol [cytoplasm] | several | - | - | -
L-arabinoase transport | L-arabinose [extracellular] ⇌ L-arabinose [cytoplasm] | several | - | - | -
L-carnitine transport | (R)-carnitine [mitochondrion] → (R)-carnitine [cytoplasm] | several | - | - | -
L-erythro-4-hydroxyglutamate transport | erythro-4-hydroxy-L-glutamic acid [cytoplasm] ⇌ erythro-4-hydroxy-L-glutamic acid [mitochondrion] | several | - | - | -
L-erythro-4-hydroxyglutamate transport | erythro-4-hydroxy-L-glutamic acid [cytoplasm] ⇌ erythro-4-hydroxy-L-glutamic acid [peroxisome] | several | - | - | -
L-glutamate 5-semialdehyde dehydratase | L-glutamic 5-semialdehyde ⇌ 1-pyrroline-5-carboxylate + H+ + H2O | cytoplasm | - | - | -
L-homoserine transport | L-homoserine [extracellular] ⇌ L-homoserine [cytoplasm] | several | - | - | -
L-isoleucine transport | L-isoleucine [mitochondrion] → L-isoleucine [cytoplasm] | several | - | - | -
L-sorbitol transport | L-glucitol [extracellular] ⇌ L-glucitol [cytoplasm] | several | - | - | -
L-sorbose transport | L-sorbose [extracellular] ⇌ L-sorbose [cytoplasm] | several | - | - | -
M(IP)2C transport | inositol phosphomannosylinositol phosphoceramide A (C24) [Golgi] ⇌ inositol phosphomannosylinositol phosphoceramide A (C24) [endoplasmic reticulum] | several | - | - | -
M(IP)2C transport | inositol phosphomannosylinositol phosphoceramide B (C24) [Golgi] ⇌ inositol phosphomannosylinositol phosphoceramide B (C24) [endoplasmic reticulum] | several | - | - | -
M(IP)2C transport | inositol phosphomannosylinositol phosphoceramide B' (C24) [Golgi] ⇌ inositol phosphomannosylinositol phosphoceramide B' (C24) [endoplasmic reticulum] | several | - | - | -
M(IP)2C transport | inositol phosphomannosylinositol phosphoceramide C (C24) [Golgi] ⇌ inositol phosphomannosylinositol phosphoceramide C (C24) [endoplasmic reticulum] | several | - | - | -
M(IP)2C transport | inositol phosphomannosylinositol phosphoceramide D (C24) [Golgi] ⇌ inositol phosphomannosylinositol phosphoceramide D (C24) [endoplasmic reticulum] | several | - | - | -
M(IP)2C transport | inositol phosphomannosylinositol phosphoceramide A (C26) [Golgi] ⇌ inositol phosphomannosylinositol phosphoceramide A (C26) [endoplasmic reticulum] | several | - | - | -
M(IP)2C transport | inositol phosphomannosylinositol phosphoceramide B (C26) [Golgi] ⇌ inositol phosphomannosylinositol phosphoceramide B (C26) [endoplasmic reticulum] | several | - | - | -
M(IP)2C transport | inositol phosphomannosylinositol phosphoceramide B' (C26) [Golgi] ⇌ inositol phosphomannosylinositol phosphoceramide B' (C26) [endoplasmic reticulum] | several | - | - | -
M(IP)2C transport | inositol phosphomannosylinositol phosphoceramide C (C26) [Golgi] ⇌ inositol phosphomannosylinositol phosphoceramide C (C26) [endoplasmic reticulum] | several | - | - | -
M(IP)2C transport | inositol phosphomannosylinositol phosphoceramide D (C26) [Golgi] ⇌ inositol phosphomannosylinositol phosphoceramide D (C26) [endoplasmic reticulum] | several | - | - | -
mannan transport | mannan [cytoplasm] ⇌ mannan [endoplasmic reticulum] | several | - | - | -
methionine transport | L-methionine [mitochondrion] → L-methionine [cytoplasm] | several | - | - | -
MIPC transport | mannosylinositol phosphorylceramide A (C24) [Golgi] ⇌ mannosylinositol phosphorylceramide A (C24) [endoplasmic reticulum] | several | - | - | -
MIPC transport | mannosylinositol phosphorylceramide B (C24) [Golgi] ⇌ mannosylinositol phosphorylceramide B (C24) [endoplasmic reticulum] | several | - | - | -
MIPC transport | mannosylinositol phosphorylceramide B' (C24) [Golgi] ⇌ mannosylinositol phosphorylceramide B' (C24) [endoplasmic reticulum] | several | - | - | -
MIPC transport | mannosylinositol phosphorylceramide C (C24) [Golgi] ⇌ mannosylinositol phosphorylceramide C (C24) [endoplasmic reticulum] | several | - | - | -
MIPC transport | mannosylinositol phosphorylceramide D (C24) [Golgi] ⇌ mannosylinositol phosphorylceramide D (C24) [endoplasmic reticulum] | several | - | - | -
MIPC transport | mannosylinositol phosphorylceramide A (C26) [Golgi] ⇌ mannosylinositol phosphorylceramide A (C26) [endoplasmic reticulum] | several | - | - | -
MIPC transport | mannosylinositol phosphorylceramide B (C26) [Golgi] ⇌ mannosylinositol phosphorylceramide B (C26) [endoplasmic reticulum] | several | - | - | -
MIPC transport | mannosylinositol phosphorylceramide B' (C26) [Golgi] ⇌ mannosylinositol phosphorylceramide B' (C26) [endoplasmic reticulum] | several | - | - | -
MIPC transport | mannosylinositol phosphorylceramide C (C26) [Golgi] ⇌ mannosylinositol phosphorylceramide C (C26) [endoplasmic reticulum] | several | - | - | -
MIPC transport | mannosylinositol phosphorylceramide D (C26) [Golgi] ⇌ mannosylinositol phosphorylceramide D (C26) [endoplasmic reticulum] | several | - | - | -
NADPH transport | NADPH [cytoplasm] ⇌ NADPH [endoplasmic reticulum] | several | - | - | -
NH3 transport | ammonium [cytoplasm] ⇌ ammonium [mitochondrion] | several | - | - | -
nicotinamide diffusion | nicotinamide [cytoplasm] ⇌ nicotinamide [nucleus] | several | - | - | -
NMN transport | NMN [extracellular] → NMN [cytoplasm] | several | - | - | -
NMN transport | NMN [cytoplasm] ⇌ NMN [nucleus] | several | - | - | -
NMN transport | NMN [cytoplasm] ⇌ NMN [peroxisome] | several | - | - | -
O2 transport | oxygen [cytoplasm] ⇌ oxygen [endoplasmic reticulum] | several | - | - | -
O2 transport | oxygen [cytoplasm] ⇌ oxygen [mitochondrion] | several | - | - | -
O2 transport | oxygen [extracellular] ⇌ oxygen [cytoplasm] | several | - | - | -
O2 transport | oxygen [cytoplasm] ⇌ oxygen [peroxisome] | several | - | - | -
octadecanoate (n-C18:0) transport | stearate [extracellular] ⇌ stearate [cytoplasm] | several | - | - | -
octadecanoate (n-C18:0) transport | stearate [cytoplasm] ⇌ stearate [peroxisome] | several | - | - | 8993619
stearate transport, cytoplasm-ER membrane | stearate [cytoplasm] ⇌ stearate [endoplasmic reticulum membrane] | several | - | - | -
octadecanoate (n-C18:0) transport, cytoplasm-lipid particle | stearate [cytoplasm] ⇌ stearate [lipid particle] | several | - | - | -
stearate transport, cell envelope-cytoplasm | stearate [cell envelope] ⇌ stearate [cytoplasm] | several | - | - | -
stearate transport, mitochondrial membrane-cytoplasm | stearate [mitochondrial membrane] ⇌ stearate [cytoplasm] | several | - | - | -
oxaloacetate transport | oxaloacetate [cytoplasm] ⇌ oxaloacetate [extracellular] | several | - | - | -
palmitoyl-CoA transport | palmitoyl-CoA [cytoplasm] ⇌ palmitoyl-CoA [endoplasmic reticulum] | several | - | - | -
panthetheine 4'-phosphate transport | pantetheine 4'-phosphate [cytoplasm] ⇌ pantetheine 4'-phosphate [mitochondrion] | several | - | - | -
phenylacetaldehyde transport | phenylacetaldehyde [cytoplasm] ⇌ phenylacetaldehyde [extracellular] | several | - | - | -
phenylacetaldehyde transport | phenylacetaldehyde [cytoplasm] ⇌ phenylacetaldehyde [mitochondrion] | several | - | - | -
phosphate transport | phosphate [cytoplasm] ⇌ phosphate [vacuole] | several | - | - | -
protoporphyrinogen IX transport | protoporphyrinogen [cytoplasm] ⇌ protoporphyrinogen [mitochondrion] | several | - | - | -
PRPP transport | PRPP [cytoplasm] ⇌ PRPP [mitochondrion] | several | - | - | -
pyrophosphate transport | diphosphate [cytoplasm] ⇌ diphosphate [mitochondrion] | several | - | - | -
quinolinate transport | quinolinate [cytoplasm] ⇌ quinolinate [mitochondrion] | several | - | - | -
reduced thioredoxin transport | TRX1 [cytoplasm] ⇌ TRX1 [peroxisome] | several | - | - | -
riboflavin transport | riboflavin [extracellular] → riboflavin [cytoplasm] | several | - | - | -
riboflavin transport | riboflavin [cytoplasm] → riboflavin [mitochondrion] | several | - | - | -
ribose transporter | D-ribose [extracellular] → D-ribose [cytoplasm] | several | - | - | -
squalene transport | squalene [cytoplasm] ⇌ squalene [endoplasmic reticulum] | several | - | - | -
squalene-2,3-epoxide transport | (S)-2,3-epoxysqualene [endoplasmic reticulum] ⇌ (S)-2,3-epoxysqualene [cytoplasm] | several | - | - | -
thymidine transport | thymidine [extracellular] → thymidine [cytoplasm] | several | - | - | -
trehalose transporter | H+ [cytoplasm] + trehalose [cytoplasm] ⇌ H+ [extracellular] + trehalose [extracellular] | several | - | YALI0A14212g or YALI0B00396g | 10957961
trehalose vacuolar transport | trehalose [cytoplasm] ⇌ trehalose [vacuole] | several | - | - | -
tryptophol transport | tryptophol [cytoplasm] ⇌ tryptophol [extracellular] | several | - | - | -